AGORA2 Escherichia coli DEC8E: Pyruvate metabolism
Organism: Escherichia coli DEC8E
36 reactions and 71 genes.

1. L-Citramalyl-CoA hydro-lyase
   (3S)-citramalyl-CoA(5-) <-> Water + itaconyl-CoA(5-)  (cytosol)
   Genes: BE87_RS03145

2. aldehyde dehydrogenase (aminoacetaldehyde, nad[c]), EC 1.2.1.3
   Aminoacetaldehyde + Water + Nicotinamide adenine dinucleotide <-> Glycine + 2 proton + Nicotinamide adenine dinucleotide - reduced  (cytosol)
   Genes: WP_000115944.1 or WP_001075711.1 or WP_000183978.1 or WP_000153502.1

3. (R)-Acetoin racemase
   (R)-Acetoin <-> (S)-Acetoin  (cytosol)
   Genes: WP_000816280.1 or BE87_RS04700

4. (S)-alpha-hydroxyglutarate dehydrogenase
   Nicotinamide adenine dinucleotide + (S)-2-Hydroxyglutarate <-> 2-Oxoglutarate + proton + Nicotinamide adenine dinucleotide - reduced  (cytosol)
   Genes: WP_001341841.1

5. 2-Oxogluterate synthase, EC 1.2.4.2, 1.8.1.4, 2.3.1.61
   Carbon dioxide + Nicotinamide adenine dinucleotide - reduced + Succinyl-CoA -> 2-Oxoglutarate + Coenzyme A + Nicotinamide adenine dinucleotide  (cytosol)
   Genes: BE87_RS19715 or BE87_RS19710

6. alcohol dehydrogenase (glycerol), EC 1.1.1.1
   D-Glyceraldehyde + proton + Nicotinamide adenine dinucleotide - reduced <-> Glycerol + Nicotinamide adenine dinucleotide  (cytosol)
   Genes: (WP_000737339.1 or WP_001345756.1 or BE87_RS16525 or BE87_RS15245 or BE87_RS21505 or BE87_RS00615 or WP_001345322.1 or BE87_RS03665) or WP_001058807.1

7. Alcohol Dehydrogenase (L-Lactaldehyde), EC 1.1.1.21, 1.1.1.6
   (S)-lactaldehyde + Nicotinamide adenine dinucleotide -> proton + methylglyoxal + Nicotinamide adenine dinucleotide - reduced  (cytosol)
   Genes: WP_001058807.1

8. Lactoylglutathione Lyase, EC 4.4.1.5
   Reduced glutathione + methylglyoxal -> (R)-S-lactoylglutathionate(1-)  (cytosol)
   Genes: WP_001237800.1 or BE87_RS14090

9. Hydroxyacylglutathione Hydrolase, EC 3.1.2.6
   Water + (R)-S-lactoylglutathionate(1-) -> Reduced glutathione + proton + D-lactate  (cytosol)
   Genes: WP_001052720.1 or BE87_RS22180

10. D-Lactate dehydrogenase irreversible, EC 1.1.2.4, 1.1.2.5
   2 Ferricytochrome c + D-lactate -> 2 Ferrocytochrome C + 2 proton + Pyruvate  (cytosol)
   Genes: WP_000097369.1 or BE87_RS10895 or BE87_RS15675

11. 2-aceto-2-hydroxybutanoate synthase, EC 2.2.1.6
   2-Oxobutanoate + proton + Pyruvate -> (S)-2-Aceto-2-hydroxybutanoate + Carbon dioxide  (cytosol)
   Genes: WP_000168480.1

12. 4-hydroxy-2-oxohexanoate pyruvate-lyase (propanal-forming)
   Propanal + Pyruvate <-> 4-Hydroxy-2-oxohexanoate  (cytosol)
   Genes: BE87_RS21390 or WP_001013499.1

13. D-Lactate Dehydrogenase, EC 1.1.1.28
   D-lactate + Nicotinamide adenine dinucleotide <-> proton + Nicotinamide adenine dinucleotide - reduced + Pyruvate  (cytosol)
   Genes: (WP_000097369.1 or BE87_RS10895 or BE87_RS15675) or (WP_000097369.1 or BE87_RS10895 or BE87_RS15675)

14. pyruvate formate lyase, EC 2.3.1.54
   Coenzyme A + Pyruvate -> Acetyl-CoA + Formate  (cytosol)
   Genes: (BE87_RS02275 or BE87_RS19105 or BE87_RS05965 or BE87_RS18715) or (BE87_RS18720 or BE87_RS19100)

15. acetaldehyde dehydrogenase (acetylating), EC 1.2.1.10
   Acetaldehyde + Coenzyme A + Nicotinamide adenine dinucleotide <-> Acetyl-CoA + proton + Nicotinamide adenine dinucleotide - reduced  (cytosol)
   Genes: BE87_RS09385 or WP_000044314.1 or BE87_RS16525

16. Acetyl-CoA:carbon-dioxide ligase (ADP-forming), EC 6.4.1.2
   Acetyl-CoA + Carboxybiotin-carboxyl-carrier protein -> Holocarboxylase (biotin covalent bound to Lys residue of apoC) + Malonyl-CoA  (cytosol)
   Genes: BE87_RS09960 and BE87_RS22320

17. Pyruvate-flavodoxin oxidoreductase (EC 1.2.7.-), EC 1.2.7.1
   Acetyl-CoA + Carbon dioxide + Reduced ferredoxin <-> Coenzyme A + Oxidized ferredoxin + proton + Pyruvate  (cytosol)
   Genes: BE87_RS15690

18. pyruvate oxidase, EC 1.2.2.2
   Water + Pyruvate + Ubiquinone-8 -> Acetate + Carbon dioxide + Ubiquinol-8  (cytosol)
   Genes: BE87_RS18865

19. acetate kinase, EC 2.7.2.1
   Acetate + ATP <-> Acetyl phosphate + ADP  (cytosol)
   Genes: (WP_000095707.1 or BE87_RS10065 or BE87_RS05960) or BE87_RS05960

20. acylphosphatase (2), EC 3.6.1.7
   Acetyl phosphate + Water -> Acetate + proton + hydrogenphosphate  (cytosol)
   Genes: BE87_RS18395

21. Pyrophosphate:acetate phosphotransferase
   Acetate + Diphosphate -> Acetyl phosphate + hydrogenphosphate  (cytosol)
   Genes: BE87_RS21540 or BE87_RS20580 or WP_000855355.1 or WP_000661649.1

22. phosphotransacetylase, EC 2.3.1.8
   Acetyl-CoA + hydrogenphosphate <-> Acetyl phosphate + Coenzyme A  (cytosol)
   Genes: BE87_RS10060 or WP_000582976.1 or WP_000086719.1

23. pyruvate oxidase, EC 1.2.3.3
   proton + O2 + hydrogenphosphate + Pyruvate -> Acetyl phosphate + Carbon dioxide + Hydrogen peroxide  (cytosol)
   Genes: WP_000815379.1

24. Formate-hydrogen lyase, EC 1.2.1.2, 1.12.1.2
   Formate + proton -> Carbon dioxide + Hydrogen  (cytosol)

25. D-lactate dehydrogenase, EC 1.1.2.4
   D-lactate + Ubiquinone-8 -> Pyruvate + Ubiquinol-8  (cytosol)
   Genes: BE87_RS15675 or BE87_RS10895 or WP_000097369.1

26. Lactaldehyde Dehydrogenase, EC 1.2.1.22
   Water + (S)-lactaldehyde + Nicotinamide adenine dinucleotide -> 2 proton + L-lactate + Nicotinamide adenine dinucleotide - reduced  (cytosol)
   Genes: BE87_RS03670 or BE87_RS02530 or BE87_RS15525

27. S lactate acetaldehyde lyase formate forming
   L-lactate -> Acetaldehyde + Formate  (cytosol)
   Genes: BE87_RS00135

28. L-Lactate dehydrogenase, irreversible
   2 Ferricytochrome c + L-lactate -> 2 Ferrocytochrome C + 2 proton + Pyruvate  (cytosol)
   Genes: BE87_RS03565

29. L-Lactate dehydrogenase (ubiquinone), EC 1.1.2.3
   L-lactate + Ubiquinone-8 -> Pyruvate + Ubiquinol-8  (cytosol)
   Genes: BE87_RS03565

30. L-Lactate dehydrogenase (menaquinone), EC 1.1.2.3
   L-lactate + Menaquinone 8 -> Menaquinol 8 + Pyruvate  (cytosol)
   Genes: BE87_RS03565

31. Lactaldehyde reductase (glycolaldehyde)
   glycolaldehyde + proton + Nicotinamide adenine dinucleotide - reduced <-> 1,2-Ethanediol + Nicotinamide adenine dinucleotide  (cytosol)
   Genes: WP_000009268.1 or WP_000013588.1 or BE87_RS07830

32. Malic Enzyme (NADP), EC 1.1.1.40
   L-malate + Nicotinamide adenine dinucleotide phosphate -> Carbon dioxide + Nicotinamide adenine dinucleotide phosphate - reduced + Pyruvate  (cytosol)
   Genes: BE87_RS09345 or WP_000342628.1

33. Dihydroxyacetone phosphotransferase, EC 2.7.1.121
   glycerone + Phosphoenolpyruvate -> Dihydroxyacetone phosphate + Pyruvate  (cytosol)
   Genes: BE87_RS16715 or BE87_RS16710

34. Methylglyoxal Synthase, EC 4.2.3.3
   Dihydroxyacetone phosphate -> methylglyoxal + hydrogenphosphate  (cytosol)
   Genes: WP_000424181.1 or BE87_RS18425

35. phosphoenolpyruvate carboxylase, EC 4.1.1.31
   Carbon dioxide + Water + Phosphoenolpyruvate -> proton + Oxaloacetate + hydrogenphosphate  (cytosol)
   Genes: BE87_RS02255 or WP_001005579.1

36. Pyrophosphate:oxaloacetate carboxy-lyase (transphosphorylating)
   Oxaloacetate + Diphosphate -> Carbon dioxide + Phosphoenolpyruvate + hydrogenphosphate  (cytosol)
   Genes: BE87_RS07245 or WP_000122080.1